One subsystem of 1124 (emmaatlls/git_repository_emma), a genome-scale metabolic model of an organism or community that the file does not name: 4 reactions and 2 genes.
The model file names no subsystems; reactions are grouped by the subsystem or pathway that their identifiers have in BiGG, VMH, KEGG or MetaCyc, so a group may be only a fragment of its pathway.

1. PPPM
   3 H+ + Phosphoenolpyruvate <-> 3-Phosphonopyruvate  (cytosol)

2. P3PCL
   3-Phosphonopyruvate <-> Phosphonoacetaldehyde + CO2 + 2 H+  (cytosol)

3. PHHL2
   Phosphonoacetaldehyde + H2O + H+ + NAD+ -> NADH + Phosphonoacetate  (cytosol)
   Genes: NDLJNA_03637

4. PHHL
   H2O + Phosphonoacetate <-> Acetate + 3 H+ + Phosphate  (cytosol)
   Genes: NDLJNA_00560

Genes: NDLJNA_00560, NDLJNA_03637

Subsystem: Phosphonate and phosphate metabolism